One subsystem of AGORA 1.03 Eubacterium siraeum DSM 15702, a genome-scale metabolic model of Eubacterium siraeum DSM 15702: 8 reactions and 11 genes.

reaction | equation | compartment | EC | gene rule | PMID
Hexosaminidase | N,N-diacetylchitobiose + H2O <=> 2 N-acetyl-D-glucosamine | cytosol | 3.2.1.52 | 428128.7.peg.2364 | -
N-Acetylglucosamine 2-Epimerase | N-acetyl-D-glucosamine <=> N-acetyl-D-mannosamine | cytosol | 5.1.3.8 | 428128.7.peg.970 | -
CDPglucose 4,6-hydro-lyase | CDPglucose => CDP-4-dehydro-6-deoxy-D-glucose + H2O | cytosol | - | 428128.7.peg.2343 | -
Glutamine-Fructose-6-Phosphate Transaminase | D-Fructose 6-phosphate + L-glutamine => D-Glucosamine 6-phosphate + L-glutamate(1-) | cytosol | 2.6.1.16 | 428128.7.peg.1115 | -
UDP-N-Acetylglucosamine Diphosphorylase | N-Acetyl-D-glucosamine 1-phosphate + H+ + UTP => Diphosphate + UDP-N-acetyl-alpha-D-glucosamine(2-) | cytosol | 2.7.7.23 | 428128.7.peg.1334 | -
UDP-N-Acetylglucosamine 4-Epimerase | UDP-N-acetyl-alpha-D-glucosamine(2-) <=> UDP-N-acetyl-D-galactosamine(2-) | cytosol | 5.1.3.2, 5.1.3.7 | 428128.7.peg.2344 or 428128.7.peg.391 | -
UDP-N-acetylglucosamine 1-carboxyvinyltransferase (EC 2.5.1.7) | Phosphoenolpyruvate + UDP-N-acetyl-alpha-D-glucosamine(2-) <=> phosphate + UDP-N-acetyl-3-O-(1-carboxyvinyl)-D-glucosamine | cytosol | 2.5.1.7 | 428128.7.peg.2157 or 428128.7.peg.885 | -
UDPgalactopyranose mutase | UDP-D-galactose(2-) => UDP-D-galacto-1,4-furanose | cytosol | 5.4.99.9 | 428128.7.peg.1955 or 428128.7.peg.2346 | -

Genes: 428128.7.peg.970, 428128.7.peg.2364, 428128.7.peg.2343, 428128.7.peg.1115, 428128.7.peg.2344, 428128.7.peg.391, 428128.7.peg.2157, 428128.7.peg.885, 428128.7.peg.1334, 428128.7.peg.1955, 428128.7.peg.2346

Subsystem: Aminosugar metabolism